Reactions with no subsystem in an organism or community that the file does not name (part 4 of 453)
Subsystem of ATLASmodel_new (apachecolab/GEM-Generation-Pipeline), a genome-scale metabolic model of an organism or community that the file does not name. It holds 133845 reactions.

725. R1508
   NADPH + H+ + Cellobiose <=> NADP+|NADP|Nicotinamideadenine dinucleotide phosphate|beta-Nicotinamideadenine dinucleotide phosphate|TPN|Triphosphopyridinenucleotide| + Lactitol dihydrate

726. R1509
   NADPH + H+ + Nigerose <=> NADP+|NADP|Nicotinamideadenine dinucleotide phosphate|beta-Nicotinamideadenine dinucleotide phosphate|TPN|Triphosphopyridinenucleotide| + Lactitol dihydrate

727. R10394
   Hydrogen peroxide|H2O2|Oxydol| + Lactitol dihydrate <=> 2 H2O + Maltulose

728. R42496
   UDP-glucose + Sorbose <=> UDP + Maltulose

729. R42769
   ADP-glucose + Sorbose <=> ADP + Maltulose

730. R43481
   GDP-mannose + Sorbose <=> GDP + Maltulose

731. R43961
   CDP-glucose + Sorbose <=> CDP + Maltulose

732. R14151
   NADPH + Oxygen + H+ + dCDP <=> H2O + NADP+|NADP|Nicotinamideadenine dinucleotide phosphate|beta-Nicotinamideadenine dinucleotide phosphate|TPN|Triphosphopyridinenucleotide| + CDP

733. R16666
   NADH|DPNH|Reducednicotinamide adenine dinucleotide| + Oxygen + H+ + dCDP <=> H2O + NAD+|NAD|Nicotinamideadenine dinucleotide|DPN|Diphosphopyridinenucleotide|Nadide| + CDP

734. R20422
   Oxygen + 2 H+ + dCDP <=> H2O + CDP

735. R21656
   H2O + Thioredoxin disulfide|Oxidizedthioredoxin|Thioredoxinsulfide| + dCDP <=> CDP

736. R43870
   Sucrose + CDP <=> D-Fructose + CDP-glucose

737. R43872
   CDP + Anthocyanidin 3-O-[2-O-(4-coumaroyl)-alpha-L-rhamnosyl-(1->6)-beta-D-glucoside] 5-O-beta-D-glucoside <=> CDP-glucose + Anthocyanidin 3-O-[2-O-(4-coumaroyl)-alpha-L-rhamnosyl-(1->6)-beta-D-glucoside]

738. R18898
   2 NADPH + Oxygen + H+ + Anthocyanidin 3-O-[2-O-(4-coumaroyl)-alpha-L-rhamnosyl-(1->6)-beta-D-glucoside] 5-O-beta-D-glucoside <=> H2O + 2 NADP+|NADP|Nicotinamideadenine dinucleotide phosphate|beta-Nicotinamideadenine dinucleotide phosphate|TPN|Triphosphopyridinenucleotide| + D-Glucose + Anthocyanidin 3-O-[2-O-(4-coumaroyl)-alpha-L-rhamnosyl-(1->6)-beta-D-glucoside]

739. R42372
   UDP-glucose + Anthocyanidin 3-O-[2-O-(4-coumaroyl)-alpha-L-rhamnosyl-(1->6)-beta-D-glucoside] <=> UDP + Anthocyanidin 3-O-[2-O-(4-coumaroyl)-alpha-L-rhamnosyl-(1->6)-beta-D-glucoside] 5-O-beta-D-glucoside

740. R42805
   ADP + Anthocyanidin 3-O-[2-O-(4-coumaroyl)-alpha-L-rhamnosyl-(1->6)-beta-D-glucoside] 5-O-beta-D-glucoside <=> ADP-glucose + Anthocyanidin 3-O-[2-O-(4-coumaroyl)-alpha-L-rhamnosyl-(1->6)-beta-D-glucoside]

741. R43368
   GDP + Anthocyanidin 3-O-[2-O-(4-coumaroyl)-alpha-L-rhamnosyl-(1->6)-beta-D-glucoside] 5-O-beta-D-glucoside <=> GDP-mannose + Anthocyanidin 3-O-[2-O-(4-coumaroyl)-alpha-L-rhamnosyl-(1->6)-beta-D-glucoside]

742. R44274
   dTDP + Anthocyanidin 3-O-[2-O-(4-coumaroyl)-alpha-L-rhamnosyl-(1->6)-beta-D-glucoside] 5-O-beta-D-glucoside <=> dTDP-glucose + Anthocyanidin 3-O-[2-O-(4-coumaroyl)-alpha-L-rhamnosyl-(1->6)-beta-D-glucoside]

743. R44949
   NDP + Anthocyanidin 3-O-[2-O-(4-coumaroyl)-alpha-L-rhamnosyl-(1->6)-beta-D-glucoside] 5-O-beta-D-glucoside <=> NDP-hexose + Anthocyanidin 3-O-[2-O-(4-coumaroyl)-alpha-L-rhamnosyl-(1->6)-beta-D-glucoside]

744. R43869
   Sucrose + NDP <=> D-Fructose + NDP-hexose

745. R44260
   Glycogen + NDP <=> Panose + NDP-hexose

746. R44261
   Glycogen + NDP <=> Polysaccharide + NDP-hexose

747. R44265
   Cellobiose + NDP <=> D-Glucose + NDP-hexose

748. R44268
   Isomaltose + NDP <=> D-Glucose + NDP-hexose

749. R44271
   Amylopectin + NDP <=> Glycogen + NDP-hexose

750. R44834
   Polysaccharide + NDP <=> Cellobiose + NDP-hexose

751. R44837
   NDP + Gal-alpha1->3Gal-beta1->4Glc-beta1->1'Cer <=> beta-D-Galactosyl-(1->4)-beta-D-glucosyl-(1<->1)-ceramide + NDP-hexose

752. R42493
   UDP-glucose + beta-D-Galactosyl-(1->4)-beta-D-glucosyl-(1<->1)-ceramide <=> UDP + Gal-alpha1->3Gal-beta1->4Glc-beta1->1'Cer

753. R42679
   ADP + Gal-alpha1->3Gal-beta1->4Glc-beta1->1'Cer <=> ADP-glucose + beta-D-Galactosyl-(1->4)-beta-D-glucosyl-(1<->1)-ceramide

754. R42847
   ADP + beta-D-Galactosyl-(1->4)-beta-D-glucosyl-(1<->1)-ceramide <=> ADP-glucose + beta-D-Glucosyl-(1<->1)-ceramide

755. R27409
   Orthophosphate + beta-D-Glucosyl-(1<->1)-ceramide <=> Psychosine + Acyl phosphate

756. R9723
   Oxygen + D-Glucosyldihydrosphingosine <=> Hydrogen peroxide|H2O2|Oxydol| + Psychosine

757. R21576
   NADH|DPNH|Reducednicotinamide adenine dinucleotide| + Oxygen + H+ + D-Glucosyldihydrosphingosine <=> 2 H2O + NAD+|NAD|Nicotinamideadenine dinucleotide|DPN|Diphosphopyridinenucleotide|Nadide| + Psychosine

758. R41763
   Psychosine + S-(2-Hydroxyacyl)glutathione <=> Glutathione + 1-(beta-D-Galactosyl)-2-(2-hydroxyacyl)sphingosine

759. R42554
   UDP-glucose + 2-(2-Hydroxyacyl)sphingosine <=> UDP + 1-(beta-D-Galactosyl)-2-(2-hydroxyacyl)sphingosine

760. R42947
   ADP + 1-(beta-D-Galactosyl)-2-(2-hydroxyacyl)sphingosine <=> ADP-glucose + 2-(2-Hydroxyacyl)sphingosine

761. R41547
   Sphingosine + S-(2-Hydroxyacyl)glutathione <=> Glutathione + 2-(2-Hydroxyacyl)sphingosine

762. R43571
   GDP + 1-(beta-D-Galactosyl)-2-(2-hydroxyacyl)sphingosine <=> GDP-mannose + 2-(2-Hydroxyacyl)sphingosine

763. R44037
   CDP + 1-(beta-D-Galactosyl)-2-(2-hydroxyacyl)sphingosine <=> CDP-glucose + 2-(2-Hydroxyacyl)sphingosine

764. R44490
   dTDP + 1-(beta-D-Galactosyl)-2-(2-hydroxyacyl)sphingosine <=> dTDP-glucose + 2-(2-Hydroxyacyl)sphingosine

765. R45070
   NDP + 1-(beta-D-Galactosyl)-2-(2-hydroxyacyl)sphingosine <=> NDP-hexose + 2-(2-Hydroxyacyl)sphingosine

766. R44838
   NDP + 6-(alpha-D-Mannosyl)-beta-D-mannosyl-R <=> beta-D-Galactoside + NDP-hexose

767. R44839
   NDP + Flavonol 3-O-beta-D-glucosyl-(1->2)-beta-D-glucoside <=> NDP-hexose + Flavonol 3-O-D-galactoside

768. R44840
   NDP + Glycitin <=> NDP-hexose + Glycitein

769. R13600
   NADPH + Oxygen + H+ + Glycitein <=> H2O + NADP+|NADP|Nicotinamideadenine dinucleotide phosphate|beta-Nicotinamideadenine dinucleotide phosphate|TPN|Triphosphopyridinenucleotide| + Tectorigenin

770. R717
   NADPH + H+ + Gentisate aldehyde <=> NADP+|NADP|Nicotinamideadenine dinucleotide phosphate|beta-Nicotinamideadenine dinucleotide phosphate|TPN|Triphosphopyridinenucleotide| + Gentisyl alcohol

771. R718
   NADPH + H+ + 2-Carboxybenzaldehyde <=> NADP+|NADP|Nicotinamideadenine dinucleotide phosphate|beta-Nicotinamideadenine dinucleotide phosphate|TPN|Triphosphopyridinenucleotide| + 2-(Hydroxymethyl)benzoic acid

772. R720
   NADPH + H+ + Podophyllotoxone <=> NADP+|NADP|Nicotinamideadenine dinucleotide phosphate|beta-Nicotinamideadenine dinucleotide phosphate|TPN|Triphosphopyridinenucleotide| + Picropodophyllin

773. R721
   NADPH + H+ + Glycidaldehyde <=> NADP+|NADP|Nicotinamideadenine dinucleotide phosphate|beta-Nicotinamideadenine dinucleotide phosphate|TPN|Triphosphopyridinenucleotide| + Glycidol

774. R722
   NADPH + H+ + Furan-2,5-dicarbaldehyde <=> NADP+|NADP|Nicotinamideadenine dinucleotide phosphate|beta-Nicotinamideadenine dinucleotide phosphate|TPN|Triphosphopyridinenucleotide| + 5-Hydroxymethyl-2-furaldehyde

775. R723
   NADPH + H+ + 3-Oxobutanamide <=> NADP+|NADP|Nicotinamideadenine dinucleotide phosphate|beta-Nicotinamideadenine dinucleotide phosphate|TPN|Triphosphopyridinenucleotide| + HBA

776. R724
   NADPH + H+ + Triadimefon <=> NADP+|NADP|Nicotinamideadenine dinucleotide phosphate|beta-Nicotinamideadenine dinucleotide phosphate|TPN|Triphosphopyridinenucleotide| + Triadimenol

777. R725
   NADPH + H+ + Isatin <=> NADP+|NADP|Nicotinamideadenine dinucleotide phosphate|beta-Nicotinamideadenine dinucleotide phosphate|TPN|Triphosphopyridinenucleotide| + 3-Hydroxyindolin-2-one

778. R726
   NADPH + H+ + 2-Methoxyestrone 3-glucuronide <=> NADP+|NADP|Nicotinamideadenine dinucleotide phosphate|beta-Nicotinamideadenine dinucleotide phosphate|TPN|Triphosphopyridinenucleotide| + 2-Methoxy-estradiol-17beta 3-glucuronide

779. R727
   NADPH + H+ + (1R,4R)-Dihydrocarvone <=> NADP+|NADP|Nicotinamideadenine dinucleotide phosphate|beta-Nicotinamideadenine dinucleotide phosphate|TPN|Triphosphopyridinenucleotide| + (1R,2R,4R)-Dihydrocarveol

780. R728
   NADPH + H+ + (3R)-3-Isopropenyl-6-oxoheptanoate <=> NADP+|NADP|Nicotinamideadenine dinucleotide phosphate|beta-Nicotinamideadenine dinucleotide phosphate|TPN|Triphosphopyridinenucleotide| + (3R)-6-Hydroxy-3-isopropenyl-heptanoate

781. R729
   NADPH + H+ + (4S)-4-Hydroxy-5-phosphonooxypentane-2,3-dione <=> NADP+|NADP|Nicotinamideadenine dinucleotide phosphate|beta-Nicotinamideadenine dinucleotide phosphate|TPN|Triphosphopyridinenucleotide| + 1-Deoxy-D-xylulose 5-phosphate

782. R730
   NADPH + H+ + 3-Hydroxy-5-phosphonooxypentane-2,4-dione <=> NADP+|NADP|Nicotinamideadenine dinucleotide phosphate|beta-Nicotinamideadenine dinucleotide phosphate|TPN|Triphosphopyridinenucleotide| + 1-Deoxy-D-xylulose 5-phosphate

783. R731
   NADPH + H+ + 2-Oxopropyl-CoM <=> NADP+|NADP|Nicotinamideadenine dinucleotide phosphate|beta-Nicotinamideadenine dinucleotide phosphate|TPN|Triphosphopyridinenucleotide| + (R)-2-Hydroxypropyl-CoM

784. R732
   NADPH + H+ + 3-Sulfopyruvate <=> NADP+|NADP|Nicotinamideadenine dinucleotide phosphate|beta-Nicotinamideadenine dinucleotide phosphate|TPN|Triphosphopyridinenucleotide| + (S)-3-Sulfolactate

785. R734
   NADPH + H+ + 7-Dehydrologanin tetraacetate <=> NADP+|NADP|Nicotinamideadenine dinucleotide phosphate|beta-Nicotinamideadenine dinucleotide phosphate|TPN|Triphosphopyridinenucleotide| + 7-Epiloganin tetraacetate

786. R735
   NADP+|NADP|Nicotinamideadenine dinucleotide phosphate|beta-Nicotinamideadenine dinucleotide phosphate|TPN|Triphosphopyridinenucleotide| + Dihydromorphine <=> NADPH + H+ + Hydromorphone

787. R667
   NAD+|NAD|Nicotinamideadenine dinucleotide|DPN|Diphosphopyridinenucleotide|Nadide| + Dihydromorphine <=> NADH|DPNH|Reducednicotinamide adenine dinucleotide| + H+ + Hydromorphone

788. R31
   NADH|DPNH|Reducednicotinamide adenine dinucleotide| + H+ + 3-Hydroxyestra-1,3,5(10),6-tetraen-17-one <=> NAD+|NAD|Nicotinamideadenine dinucleotide|DPN|Diphosphopyridinenucleotide|Nadide| + Estra-1,3,5(10),6-tetraen-3,17beta-diol

789. R816
   NADPH + H+ + 3-Hydroxyestra-1,3,5(10),6-tetraen-17-one <=> NADP+|NADP|Nicotinamideadenine dinucleotide phosphate|beta-Nicotinamideadenine dinucleotide phosphate|TPN|Triphosphopyridinenucleotide| + Estra-1,3,5(10),6-tetraen-3,17beta-diol

790. R5964
   NAD+|NAD|Nicotinamideadenine dinucleotide|DPN|Diphosphopyridinenucleotide|Nadide| + Estra-1,3,5(10),6-tetraen-3,17beta-diol <=> NADH|DPNH|Reducednicotinamide adenine dinucleotide| + H+ + 17alpha-Dihydroequilenin

791. R51
   NADH|DPNH|Reducednicotinamide adenine dinucleotide| + H+ + Equilenin <=> NAD+|NAD|Nicotinamideadenine dinucleotide|DPN|Diphosphopyridinenucleotide|Nadide| + 17alpha-Dihydroequilenin

792. R811
   NADPH + H+ + Equilenin <=> NADP+|NADP|Nicotinamideadenine dinucleotide phosphate|beta-Nicotinamideadenine dinucleotide phosphate|TPN|Triphosphopyridinenucleotide| + 17alpha-Dihydroequilenin

793. R6427
   NADP+|NADP|Nicotinamideadenine dinucleotide phosphate|beta-Nicotinamideadenine dinucleotide phosphate|TPN|Triphosphopyridinenucleotide| + Estra-1,3,5(10),6-tetraen-3,17beta-diol <=> NADPH + H+ + 17alpha-Dihydroequilenin

794. R736
   NADP+|NADP|Nicotinamideadenine dinucleotide phosphate|beta-Nicotinamideadenine dinucleotide phosphate|TPN|Triphosphopyridinenucleotide| + 13(1)-Hydroxy-magnesium-protoporphyrin IX 13-monomethyl ester <=> NADPH + H+ + 13(1)-Oxo-magnesium-protoporphyrin IX 13-monomethyl ester

795. R676
   NAD+|NAD|Nicotinamideadenine dinucleotide|DPN|Diphosphopyridinenucleotide|Nadide| + 13(1)-Hydroxy-magnesium-protoporphyrin IX 13-monomethyl ester <=> NADH|DPNH|Reducednicotinamide adenine dinucleotide| + H+ + 13(1)-Oxo-magnesium-protoporphyrin IX 13-monomethyl ester

796. R32
   NADH|DPNH|Reducednicotinamide adenine dinucleotide| + H+ + 16alpha-Hydroxyandrost-4-ene-3,17-dione <=> NAD+|NAD|Nicotinamideadenine dinucleotide|DPN|Diphosphopyridinenucleotide|Nadide| + 16alpha-Hydroxytestosterone

797. R818
   NADPH + H+ + 16alpha-Hydroxyandrost-4-ene-3,17-dione <=> NADP+|NADP|Nicotinamideadenine dinucleotide phosphate|beta-Nicotinamideadenine dinucleotide phosphate|TPN|Triphosphopyridinenucleotide| + 16alpha-Hydroxytestosterone

798. R14085
   NADPH + Oxygen + H+ + Testosterone <=> H2O + NADP+|NADP|Nicotinamideadenine dinucleotide phosphate|beta-Nicotinamideadenine dinucleotide phosphate|TPN|Triphosphopyridinenucleotide| + 16alpha-Hydroxytestosterone

799. R16616
   NADH|DPNH|Reducednicotinamide adenine dinucleotide| + Oxygen + H+ + Testosterone <=> H2O + NAD+|NAD|Nicotinamideadenine dinucleotide|DPN|Diphosphopyridinenucleotide|Nadide| + 16alpha-Hydroxytestosterone

800. R20407
   Oxygen + 2 H+ + Testosterone <=> H2O + 16alpha-Hydroxytestosterone

801. R22977
   S-Adenosyl-L-methionine|S-Adenosylmethionine|AdoMet|SAM| + 16alpha-Hydroxytestosterone <=> S-Adenosyl-L-homocysteine|S-Adenosylhomocysteine| + H+ + 17beta-Hydroxy-16alpha-methoxy-androst-4-en-3-one

802. R25457
   S-Adenosyl-L-homocysteine|S-Adenosylhomocysteine| + 17beta-Hydroxy-16alpha-methoxy-androst-4-en-3-one <=> S-Adenosyl-L-methionine|S-Adenosylmethionine|AdoMet|SAM| + 16alpha-Hydroxytestosterone

803. R26260
   5,6,7,8-Tetrahydromethanopterin|H4MPT|Tetrahydromethanopterin| + 17beta-Hydroxy-16alpha-methoxy-androst-4-en-3-one <=> 5-Methyl-5,6,7,8-tetrahydromethanopterin|5-Methyltetrahydromethanopterin|5-Methyl-H4MPT| + 16alpha-Hydroxytestosterone

804. R131073
   H2O + 16alpha-Fluoro-17alpha-hydroxyandrost-4-en-3-one <=> H+ + 16alpha-Hydroxytestosterone + Hydrofluoric acid

805. R131122
   H2O + 16beta-Chloro-17beta-hydroxyandrost-4-en-3-one <=> Cl- + 16alpha-Hydroxytestosterone

806. R131127
   H2O + 16alpha-Fluoro-17alpha-hydroxyandrost-4-en-3-one <=> Fluoride + 16alpha-Hydroxytestosterone

807. R132670
   H2O + Androstenedione <=> 16alpha-Hydroxytestosterone

808. R22227
   2 H+ + 5-FU <=> Uracil + Fluoride

809. R6886
   H2O + NAD+|NAD|Nicotinamideadenine dinucleotide|DPN|Diphosphopyridinenucleotide|Nadide| + Isowillardiine <=> NADH|DPNH|Reducednicotinamide adenine dinucleotide| + H+ + Uracil + 2-Aminomalonate semialdehyde

810. R7271
   H2O + NAD+|NAD|Nicotinamideadenine dinucleotide|DPN|Diphosphopyridinenucleotide|Nadide| + 3-(Uracil-1-yl)-L-alanine <=> NADH|DPNH|Reducednicotinamide adenine dinucleotide| + H+ + Uracil + 2-Aminomalonate semialdehyde

811. R7446
   H2O + NADP+|NADP|Nicotinamideadenine dinucleotide phosphate|beta-Nicotinamideadenine dinucleotide phosphate|TPN|Triphosphopyridinenucleotide| + Isowillardiine <=> NADPH + H+ + Uracil + 2-Aminomalonate semialdehyde

812. R7829
   H2O + NADP+|NADP|Nicotinamideadenine dinucleotide phosphate|beta-Nicotinamideadenine dinucleotide phosphate|TPN|Triphosphopyridinenucleotide| + 3-(Uracil-1-yl)-L-alanine <=> NADPH + H+ + Uracil + 2-Aminomalonate semialdehyde

813. R8547
   H2O + Oxygen + Deoxyuridine <=> Hydrogen peroxide|H2O2|Oxydol| + Uracil + Deoxyribonolactone

814. R8588
   H2O + Oxygen + Uridine <=> Hydrogen peroxide|H2O2|Oxydol| + Uracil + D-Arabinono-1,4-lactone

815. R8830
   H2O + Oxygen + 3-(Uracil-1-yl)-L-alanine <=> Hydrogen peroxide|H2O2|Oxydol| + Uracil + 2-Aminomalonate semialdehyde

816. R9046
   H2O + Oxygen + Isowillardiine <=> Hydrogen peroxide|H2O2|Oxydol| + Uracil + 2-Aminomalonate semialdehyde

817. R9588
   Oxygen + 5,6-Dihydrouracil <=> Hydrogen peroxide|H2O2|Oxydol| + Uracil

818. R11692
   NADH|DPNH|Reducednicotinamide adenine dinucleotide| + Oxygen + H+ + 3-(Uracil-1-yl)-L-alanine <=> H2O + NAD+|NAD|Nicotinamideadenine dinucleotide|DPN|Diphosphopyridinenucleotide|Nadide| + Uracil + 2-Aminomalonate semialdehyde

819. R11734
   NADH|DPNH|Reducednicotinamide adenine dinucleotide| + Oxygen + H+ + Isowillardiine <=> H2O + NAD+|NAD|Nicotinamideadenine dinucleotide|DPN|Diphosphopyridinenucleotide|Nadide| + Uracil + 2-Aminomalonate semialdehyde

820. R19787
   NADH|DPNH|Reducednicotinamide adenine dinucleotide| + Oxygen + H+ + Thiouracil <=> H2O + NAD+|NAD|Nicotinamideadenine dinucleotide|DPN|Diphosphopyridinenucleotide|Nadide| + Sulfur + Uracil

821. R23452
   S-Adenosyl-L-methionine|S-Adenosylmethionine|AdoMet|SAM| + Uracil <=> S-Adenosyl-L-homocysteine|S-Adenosylhomocysteine| + H+ + Thymine

822. R8447
   H2O + Oxygen + Spongothymidine <=> Hydrogen peroxide|H2O2|Oxydol| + Thymine + D-Arabinono-1,4-lactone

823. R8584
   H2O + Oxygen + Thymidine <=> Hydrogen peroxide|H2O2|Oxydol| + Thymine + Deoxyribonolactone

824. R14116
   NADPH + Oxygen + H+ + Thymine <=> H2O + NADP+|NADP|Nicotinamideadenine dinucleotide phosphate|beta-Nicotinamideadenine dinucleotide phosphate|TPN|Triphosphopyridinenucleotide| + 5-Hydroxymethyluracil

825. R435
   NADH|DPNH|Reducednicotinamide adenine dinucleotide| + H+ + Uracil 5-carbaldehyde <=> NAD+|NAD|Nicotinamideadenine dinucleotide|DPN|Diphosphopyridinenucleotide|Nadide| + 5-Hydroxymethyluracil

826. R1196
   NADPH + H+ + Uracil 5-carbaldehyde <=> NADP+|NADP|Nicotinamideadenine dinucleotide phosphate|beta-Nicotinamideadenine dinucleotide phosphate|TPN|Triphosphopyridinenucleotide| + 5-Hydroxymethyluracil

827. R10640
   Hydrogen peroxide|H2O2|Oxydol| + 5-Hydroxymethyluracil <=> 2 H2O + Uracil 5-carbaldehyde

828. R1875
   H2O + NAD+|NAD|Nicotinamideadenine dinucleotide|DPN|Diphosphopyridinenucleotide|Nadide| + Uracil 5-carbaldehyde <=> NADH|DPNH|Reducednicotinamide adenine dinucleotide| + H+ + Uracil 5-carboxylate

829. R2007
   H2O + NADP+|NADP|Nicotinamideadenine dinucleotide phosphate|beta-Nicotinamideadenine dinucleotide phosphate|TPN|Triphosphopyridinenucleotide| + Uracil 5-carbaldehyde <=> NADPH + H+ + Uracil 5-carboxylate

830. R5501
   H2O + Oxygen + Uracil 5-carbaldehyde <=> Hydrogen peroxide|H2O2|Oxydol| + Uracil 5-carboxylate

831. R13768
   NADPH + Oxygen + H+ + Uracil 5-carbaldehyde <=> H2O + NADP+|NADP|Nicotinamideadenine dinucleotide phosphate|beta-Nicotinamideadenine dinucleotide phosphate|TPN|Triphosphopyridinenucleotide| + Uracil 5-carboxylate

832. R16021
   NADH|DPNH|Reducednicotinamide adenine dinucleotide| + Oxygen + H+ + Uracil 5-carbaldehyde <=> H2O + NAD+|NAD|Nicotinamideadenine dinucleotide|DPN|Diphosphopyridinenucleotide|Nadide| + Uracil 5-carboxylate

833. R131537
   Uracil 5-carboxylate <=> CO2 + Uracil

834. R25384
   S-Adenosyl-L-methionine|S-Adenosylmethionine|AdoMet|SAM| + Uracil <=> S-Adenosyl-L-homocysteine|S-Adenosylhomocysteine| + Thymine

835. R16397
   NADH|DPNH|Reducednicotinamide adenine dinucleotide| + Oxygen + H+ + Thymine <=> H2O + NAD+|NAD|Nicotinamideadenine dinucleotide|DPN|Diphosphopyridinenucleotide|Nadide| + 5-Hydroxymethyluracil

836. R21965
   NADH|DPNH|Reducednicotinamide adenine dinucleotide| + H+ + 5-Hydroxymethyluracil <=> H2O + NAD+|NAD|Nicotinamideadenine dinucleotide|DPN|Diphosphopyridinenucleotide|Nadide| + Thymine

837. R21617
   Oxygen + Thymine + Reduced FMN|FMNH2| <=> FMN + (Z)-2-Methylureidoacrylate peracid

838. R23327
   S-Adenosyl-L-methionine|S-Adenosylmethionine|AdoMet|SAM| + (Z)-3-Ureidoacrylate peracid <=> S-Adenosyl-L-homocysteine|S-Adenosylhomocysteine| + H+ + (Z)-2-Methylureidoacrylate peracid

839. R25211
   S-Adenosyl-L-methionine|S-Adenosylmethionine|AdoMet|SAM| + (Z)-3-Ureidoacrylate peracid <=> S-Adenosyl-L-homocysteine|S-Adenosylhomocysteine| + (Z)-2-Methylureidoacrylate peracid

840. R26827
   5,10-Methylenetetrahydrofolate + (Z)-3-Ureidoacrylate peracid <=> Dihydrofolate + (Z)-2-Methylureidoacrylate peracid

841. R27016
   5,10-Methylenetetrahydromethanopterin + (Z)-3-Ureidoacrylate peracid <=> 7,8-Dihydromethanopterin + (Z)-2-Methylureidoacrylate peracid

842. R129779
   H2O + (Z)-2-Methylureidoacrylate peracid <=> Carbamate + (Z)-2-Methylperoxyaminoacrylate

843. R11842
   Oxygen + Oxamate + Sulfoacetate <=> CO2 + Glyoxylate + Sulfite + Carbamate

844. R11908
   Oxygen + Oxamate + Alkanesulfonate <=> CO2 + Aldehyde + Sulfite + Carbamate

845. R11974
   Oxygen + Oxamate + L-Homocysteic acid <=> CO2 + Sulfite + L-Aspartate 4-semialdehyde + Carbamate

846. R12040
   Oxygen + Oxamate + (R)-2,3-Dihydroxypropane-1-sulfonate <=> CO2 + Sulfite + D-Glyceraldehyde + Carbamate

847. R12106
   Oxygen + Oxamate + Sulfoquinovose <=> CO2 + Sulfite + Carbamate + D-galacto-Hexodialdose

848. R12172
   Oxygen + Taurine + Oxamate <=> CO2 + Sulfite + Carbamate + Aminoacetaldehyde

849. R12238
   Oxygen + L-Cysteate + Oxamate <=> CO2 + Sulfite + Carbamate + 2-Aminomalonate semialdehyde

850. R12304
   Oxygen + Sulfoacetaldehyde + Oxamate <=> CO2 + Sulfite + Carbamate + Glyoxal

851. R1861
   H2O + NAD+|NAD|Nicotinamideadenine dinucleotide|DPN|Diphosphopyridinenucleotide|Nadide| + Glyoxal <=> NADH|DPNH|Reducednicotinamide adenine dinucleotide| + Glyoxylate + H+

852. R33
   NADH|DPNH|Reducednicotinamide adenine dinucleotide| + H+ + 17beta-Hydroxy-3-methoxyestra-1,3,5(10)-trien-16-one <=> NAD+|NAD|Nicotinamideadenine dinucleotide|DPN|Diphosphopyridinenucleotide|Nadide| + Epimestrol

853. R817
   NADPH + H+ + 17beta-Hydroxy-3-methoxyestra-1,3,5(10)-trien-16-one <=> NADP+|NADP|Nicotinamideadenine dinucleotide phosphate|beta-Nicotinamideadenine dinucleotide phosphate|TPN|Triphosphopyridinenucleotide| + Epimestrol

854. R11330
   NADH|DPNH|Reducednicotinamide adenine dinucleotide| + Oxygen + H+ + Mytatrienediol <=> H2O + NAD+|NAD|Nicotinamideadenine dinucleotide|DPN|Diphosphopyridinenucleotide|Nadide| + Formaldehyde + Epimestrol

855. R11375
   NADH|DPNH|Reducednicotinamide adenine dinucleotide| + Oxygen + H+ + 16-Butyl-3-methoxy-estra-1,3,5(10)-triene-16beta,17beta-diol <=> H2O + NAD+|NAD|Nicotinamideadenine dinucleotide|DPN|Diphosphopyridinenucleotide|Nadide| + Butanal + Epimestrol

856. R11377
   NADH|DPNH|Reducednicotinamide adenine dinucleotide| + Oxygen + H+ + 16-Propyl-3-methoxy-estra-1,3,5(10)-triene-16beta,17beta-diol <=> H2O + NAD+|NAD|Nicotinamideadenine dinucleotide|DPN|Diphosphopyridinenucleotide|Nadide| + Propanal + Epimestrol

857. R11386
   NADH|DPNH|Reducednicotinamide adenine dinucleotide| + Oxygen + H+ + 3-Methoxy-16-octylestra-1,3,5(10)-triene-16beta,17beta-diol <=> H2O + NAD+|NAD|Nicotinamideadenine dinucleotide|DPN|Diphosphopyridinenucleotide|Nadide| + 1-Octanal + Epimestrol

858. R11387
   NADH|DPNH|Reducednicotinamide adenine dinucleotide| + Oxygen + H+ + 3-Methoxy-16-ethylestra-1,3,5(10)-triene-16beta,17beta-diol <=> H2O + NAD+|NAD|Nicotinamideadenine dinucleotide|DPN|Diphosphopyridinenucleotide|Nadide| + Acetaldehyde + Epimestrol

859. R18439
   2 NADPH + Oxygen + H+ + Epimestrol <=> H2O + 2 NADP+|NADP|Nicotinamideadenine dinucleotide phosphate|beta-Nicotinamideadenine dinucleotide phosphate|TPN|Triphosphopyridinenucleotide| + Methanol + Estriol

860. R17742
   2 NADPH + Oxygen + H+ + N-Acetylpuromycin <=> H2O + 2 NADP+|NADP|Nicotinamideadenine dinucleotide phosphate|beta-Nicotinamideadenine dinucleotide phosphate|TPN|Triphosphopyridinenucleotide| + Methanol + N-Acetyl-O-demethylpuromycin

861. R17768
   2 NADPH + Oxygen + H+ + 7-O-Methylluteone <=> H2O + 2 NADP+|NADP|Nicotinamideadenine dinucleotide phosphate|beta-Nicotinamideadenine dinucleotide phosphate|TPN|Triphosphopyridinenucleotide| + Methanol + Luteone

862. R17776
   2 NADPH + Oxygen + H+ + 4-Nitroanisole <=> H2O + 2 NADP+|NADP|Nicotinamideadenine dinucleotide phosphate|beta-Nicotinamideadenine dinucleotide phosphate|TPN|Triphosphopyridinenucleotide| + Methanol + 4-Nitrophenol

863. R17779
   2 NADPH + Oxygen + H+ + Mestranol <=> H2O + 2 NADP+|NADP|Nicotinamideadenine dinucleotide phosphate|beta-Nicotinamideadenine dinucleotide phosphate|TPN|Triphosphopyridinenucleotide| + Methanol + Ethynyl estradiol

864. R17781
   2 NADPH + Oxygen + H+ + Methallenestril <=> H2O + 2 NADP+|NADP|Nicotinamideadenine dinucleotide phosphate|beta-Nicotinamideadenine dinucleotide phosphate|TPN|Triphosphopyridinenucleotide| + Methanol + Methallenestrilphenol

865. R22994
   S-Adenosyl-L-methionine|S-Adenosylmethionine|AdoMet|SAM| + Methallenestrilphenol <=> S-Adenosyl-L-homocysteine|S-Adenosylhomocysteine| + H+ + Methallenestril

866. R22552
   S-Adenosyl-L-methionine|S-Adenosylmethionine|AdoMet|SAM| + Bufotenine <=> S-Adenosyl-L-homocysteine|S-Adenosylhomocysteine| + H+ + N,N-Dimethyl-5-methoxytryptamine

867. R22553
   S-Adenosyl-L-methionine|S-Adenosylmethionine|AdoMet|SAM| + Ropivacaine <=> S-Adenosyl-L-homocysteine|S-Adenosylhomocysteine| + H+ + Bupivacaine

868. R22554
   S-Adenosyl-L-methionine|S-Adenosylmethionine|AdoMet|SAM| + Ethynyl estradiol <=> S-Adenosyl-L-homocysteine|S-Adenosylhomocysteine| + H+ + Mestranol

869. R22555
   S-Adenosyl-L-methionine|S-Adenosylmethionine|AdoMet|SAM| + Levorphanol <=> S-Adenosyl-L-homocysteine|S-Adenosylhomocysteine| + H+ + Dextromethorphan

870. R22556
   S-Adenosyl-L-methionine|S-Adenosylmethionine|AdoMet|SAM| + Oxymorphone <=> S-Adenosyl-L-homocysteine|S-Adenosylhomocysteine| + H+ + Oxycodone

871. R22557
   S-Adenosyl-L-methionine|S-Adenosylmethionine|AdoMet|SAM| + Testosterone propionate <=> S-Adenosyl-L-homocysteine|S-Adenosylhomocysteine| + H+ + 17beta-Hydroxy-7alpha-methylandrost-4-en-3-one propionate

872. R2340
   NADH|DPNH|Reducednicotinamide adenine dinucleotide| + H+ + 17beta-Hydroxy-7alpha-methylandrost-4-en-3-one propionate <=> NAD+|NAD|Nicotinamideadenine dinucleotide|DPN|Diphosphopyridinenucleotide|Nadide| + Propanal + 17beta-Hydroxy-7alpha-methylandrost-4-en-3-one

873. R2639
   NADPH + H+ + 17beta-Hydroxy-7alpha-methylandrost-4-en-3-one propionate <=> NADP+|NADP|Nicotinamideadenine dinucleotide phosphate|beta-Nicotinamideadenine dinucleotide phosphate|TPN|Triphosphopyridinenucleotide| + Propanal + 17beta-Hydroxy-7alpha-methylandrost-4-en-3-one

874. R5962
   NADH|DPNH|Reducednicotinamide adenine dinucleotide| + H+ + 17beta-Hydroxy-7alpha-methylandrost-1,4-diene-3-one <=> NAD+|NAD|Nicotinamideadenine dinucleotide|DPN|Diphosphopyridinenucleotide|Nadide| + 17beta-Hydroxy-7alpha-methylandrost-4-en-3-one

875. R6425
   NADPH + H+ + 17beta-Hydroxy-7alpha-methylandrost-1,4-diene-3-one <=> NADP+|NADP|Nicotinamideadenine dinucleotide phosphate|beta-Nicotinamideadenine dinucleotide phosphate|TPN|Triphosphopyridinenucleotide| + 17beta-Hydroxy-7alpha-methylandrost-4-en-3-one

876. R9399
   Oxygen + 17beta-Hydroxy-7alpha-methylandrost-4-en-3-one <=> Hydrogen peroxide|H2O2|Oxydol| + 17beta-Hydroxy-7alpha-methylandrost-1,4-diene-3-one

877. R11424
   NADH|DPNH|Reducednicotinamide adenine dinucleotide| + Oxygen + H+ + 17beta-Hydroxy-7alpha-methylandrost-1,4-diene-3-one <=> H2O + NAD+|NAD|Nicotinamideadenine dinucleotide|DPN|Diphosphopyridinenucleotide|Nadide| + Formaldehyde + Boldenone

878. R52
   NADH|DPNH|Reducednicotinamide adenine dinucleotide| + H+ + Androsta-1,4-diene-3,17-dione <=> NAD+|NAD|Nicotinamideadenine dinucleotide|DPN|Diphosphopyridinenucleotide|Nadide| + Boldenone

879. R812
   NADPH + H+ + Androsta-1,4-diene-3,17-dione <=> NADP+|NADP|Nicotinamideadenine dinucleotide phosphate|beta-Nicotinamideadenine dinucleotide phosphate|TPN|Triphosphopyridinenucleotide| + Boldenone

880. R5990
   NADH|DPNH|Reducednicotinamide adenine dinucleotide| + H+ + Boldenone <=> NAD+|NAD|Nicotinamideadenine dinucleotide|DPN|Diphosphopyridinenucleotide|Nadide| + 17beta-Hydroxy-5alpha-androst-1-en-3-one

881. R2335
   NADH|DPNH|Reducednicotinamide adenine dinucleotide| + H+ + 17beta-Hydroxy-5alpha-androst-1-en-3-one propionate <=> NAD+|NAD|Nicotinamideadenine dinucleotide|DPN|Diphosphopyridinenucleotide|Nadide| + Propanal + 17beta-Hydroxy-5alpha-androst-1-en-3-one

882. R2634
   NADPH + H+ + 17beta-Hydroxy-5alpha-androst-1-en-3-one propionate <=> NADP+|NADP|Nicotinamideadenine dinucleotide phosphate|beta-Nicotinamideadenine dinucleotide phosphate|TPN|Triphosphopyridinenucleotide| + Propanal + 17beta-Hydroxy-5alpha-androst-1-en-3-one

883. R6238
   NADH|DPNH|Reducednicotinamide adenine dinucleotide| + H+ + 17beta-Hydroxy-5alpha-androst-1-en-3-one <=> NAD+|NAD|Nicotinamideadenine dinucleotide|DPN|Diphosphopyridinenucleotide|Nadide| + Dihydrotestosterone

884. R34
   NADH|DPNH|Reducednicotinamide adenine dinucleotide| + H+ + 3beta-Hydroxy-5-androsten-16-one <=> NAD+|NAD|Nicotinamideadenine dinucleotide|DPN|Diphosphopyridinenucleotide|Nadide| + 5-Androstene-3beta,16alpha-diol

885. R821
   NADPH + H+ + 3beta-Hydroxy-5-androsten-16-one <=> NADP+|NADP|Nicotinamideadenine dinucleotide phosphate|beta-Nicotinamideadenine dinucleotide phosphate|TPN|Triphosphopyridinenucleotide| + 5-Androstene-3beta,16alpha-diol

886. R9657
   Oxygen + 16alpha-Hydroxysteroid <=> Hydrogen peroxide|H2O2|Oxydol| + 5-Androstene-3beta,16alpha-diol

887. R14710
   H2O + NADP+|NADP|Nicotinamideadenine dinucleotide phosphate|beta-Nicotinamideadenine dinucleotide phosphate|TPN|Triphosphopyridinenucleotide| + 5-Androstene-3beta,16alpha-diol <=> NADPH + Oxygen + H+ + 3beta-Hydroxy-delta5-steroid

888. R454
   NADH|DPNH|Reducednicotinamide adenine dinucleotide| + H+ + 3-Oxo-delta5-steroid <=> NAD+|NAD|Nicotinamideadenine dinucleotide|DPN|Diphosphopyridinenucleotide|Nadide| + 3beta-Hydroxy-delta5-steroid

889. R1228
   NADPH + H+ + 3-Oxo-delta5-steroid <=> NADP+|NADP|Nicotinamideadenine dinucleotide phosphate|beta-Nicotinamideadenine dinucleotide phosphate|TPN|Triphosphopyridinenucleotide| + 3beta-Hydroxy-delta5-steroid

890. R1448
   NADH|DPNH|Reducednicotinamide adenine dinucleotide| + H+ + 3-Oxo-delta4-steroid <=> NAD+|NAD|Nicotinamideadenine dinucleotide|DPN|Diphosphopyridinenucleotide|Nadide| + 3beta-Hydroxy-delta5-steroid

891. R1478
   NADPH + H+ + 3-Oxo-delta4-steroid <=> NADP+|NADP|Nicotinamideadenine dinucleotide phosphate|beta-Nicotinamideadenine dinucleotide phosphate|TPN|Triphosphopyridinenucleotide| + 3beta-Hydroxy-delta5-steroid

892. R9705
   Oxygen + 3beta-Hydroxysteroid <=> Hydrogen peroxide|H2O2|Oxydol| + 3beta-Hydroxy-delta5-steroid

893. R5492
   H2O + Oxygen + Aldoifosfamide <=> Hydrogen peroxide|H2O2|Oxydol| + Carboxyifosfamide

894. R1868
   H2O + NAD+|NAD|Nicotinamideadenine dinucleotide|DPN|Diphosphopyridinenucleotide|Nadide| + Aldoifosfamide <=> NADH|DPNH|Reducednicotinamide adenine dinucleotide| + H+ + Carboxyifosfamide

895. R2000
   H2O + NADP+|NADP|Nicotinamideadenine dinucleotide phosphate|beta-Nicotinamideadenine dinucleotide phosphate|TPN|Triphosphopyridinenucleotide| + Aldoifosfamide <=> NADPH + H+ + Carboxyifosfamide

896. R8425
   H2O + Oxygen + 4-Hydroxyifosfamide <=> Hydrogen peroxide|H2O2|Oxydol| + Carboxyifosfamide

897. R13742
   NADPH + Oxygen + H+ + Aldoifosfamide <=> H2O + NADP+|NADP|Nicotinamideadenine dinucleotide phosphate|beta-Nicotinamideadenine dinucleotide phosphate|TPN|Triphosphopyridinenucleotide| + Carboxyifosfamide

898. R15293
   NADH|DPNH|Reducednicotinamide adenine dinucleotide| + Oxygen + H+ + Aldoifosfamide <=> H2O + NAD+|NAD|Nicotinamideadenine dinucleotide|DPN|Diphosphopyridinenucleotide|Nadide| + Carboxyifosfamide

899. R98493
   3-Hydroxypropanal + Carboxyifosfamide <=> 3-Hydroxypropanoate + Aldoifosfamide

900. R106
   NAD+|NAD|Nicotinamideadenine dinucleotide|DPN|Diphosphopyridinenucleotide|Nadide| + Alcoifosfamide <=> NADH|DPNH|Reducednicotinamide adenine dinucleotide| + H+ + Aldoifosfamide

901. R894
   NADP+|NADP|Nicotinamideadenine dinucleotide phosphate|beta-Nicotinamideadenine dinucleotide phosphate|TPN|Triphosphopyridinenucleotide| + Alcoifosfamide <=> NADPH + H+ + Aldoifosfamide

902. R6858
   H2O + NAD+|NAD|Nicotinamideadenine dinucleotide|DPN|Diphosphopyridinenucleotide|Nadide| + Ifosfamide <=> NADH|DPNH|Reducednicotinamide adenine dinucleotide| + H+ + Aldoifosfamide

903. R7418
   H2O + NADP+|NADP|Nicotinamideadenine dinucleotide phosphate|beta-Nicotinamideadenine dinucleotide phosphate|TPN|Triphosphopyridinenucleotide| + Ifosfamide <=> NADPH + H+ + Aldoifosfamide

904. R8993
   H2O + Oxygen + Ifosfamide <=> Hydrogen peroxide|H2O2|Oxydol| + Aldoifosfamide

905. R10427
   Hydrogen peroxide|H2O2|Oxydol| + Alcoifosfamide <=> 2 H2O + Aldoifosfamide

906. R98494
   3-Hydroxypropanal + Alcoifosfamide <=> Propane-1,3-diol + Aldoifosfamide

907. R1160
   NADPH + H+ + 3-Hydroxypropanal <=> NADP+|NADP|Nicotinamideadenine dinucleotide phosphate|beta-Nicotinamideadenine dinucleotide phosphate|TPN|Triphosphopyridinenucleotide| + Propane-1,3-diol

908. R7872
   NADP+|NADP|Nicotinamideadenine dinucleotide phosphate|beta-Nicotinamideadenine dinucleotide phosphate|TPN|Triphosphopyridinenucleotide| + Propane-1,3-diol <=> NADPH + H+ + Propanoate

909. R3670
   Oxygen + 2-Oxobutanoate + 2-Oxopimelate <=> 2 CO2 + Propanoate + Adipate

910. R3728
   Oxygen + 2-Oxobutanoate + 2-Oxosuberate <=> 2 CO2 + Propanoate + Pimelate

911. R3785
   Oxygen + 2-Oxobutanoate + 2-Oxo-4-phenylbutyric acid <=> 2 CO2 + Propanoate + Phenylpropanoate

912. R3841
   Oxygen + 2-Oxobutanoate + 2-Oxo-3-(5-oxofuran-2-ylidene)propanoate <=> 2 CO2 + Propanoate + cis-4-Carboxymethylenebut-2-en-4-olide

913. R3896
   Oxygen + Pyruvate + 2-Oxobutanoate <=> 2 CO2 + Acetate + Propanoate

914. R4003
   Oxygen + 2-Oxobutanoate + 2-Dehydro-D-xylonate <=> 2 CO2 + Propanoate + Threonate

915. R3281
   Oxygen + 2-Dehydro-D-xylonate + Methyloxaloacetate <=> 2 CO2 + Threonate + Methylmalonate

916. R3345
   Oxygen + 2-Dehydro-D-xylonate + 2-Oxopentanoic acid <=> 2 CO2 + Butanoic acid + Threonate

917. R3408
   Oxygen + 2-Dehydro-D-xylonate + Parapyruvate <=> 2 CO2 + Citramalate + Threonate

918. R3470
   Oxygen + 2-Dehydro-D-xylonate + 4-Methylene-2-oxoglutarate <=> 2 CO2 + Itaconate + Threonate

919. R3650
   Oxygen + 2-Dehydro-D-xylonate + 2-Oxopimelate <=> 2 CO2 + Threonate + Adipate

920. R3708
   Oxygen + 2-Dehydro-D-xylonate + 2-Oxosuberate <=> 2 CO2 + Threonate + Pimelate

921. R3765
   Oxygen + 2-Dehydro-D-xylonate + 2-Oxo-4-phenylbutyric acid <=> 2 CO2 + Threonate + Phenylpropanoate

922. R3821
   Oxygen + 2-Dehydro-D-xylonate + 2-Oxo-3-(5-oxofuran-2-ylidene)propanoate <=> 2 CO2 + Threonate + cis-4-Carboxymethylenebut-2-en-4-olide

923. R3876
   Oxygen + Pyruvate + 2-Dehydro-D-xylonate <=> 2 CO2 + Acetate + Threonate

924. R3983
   Oxygen + 2 2-Dehydro-D-xylonate <=> 2 CO2 + 2 Threonate

925. R3984
   Oxygen + 4-Methyl-2-oxopentanoate + 2-Dehydro-D-xylonate <=> 2 CO2 + Threonate + 3-Methylbutanoic acid

926. R3985
   Oxygen + (S)-3-Methyl-2-oxopentanoic acid + 2-Dehydro-D-xylonate <=> 2 CO2 + Threonate + 2-Methylbutyrate

927. R3986
   Oxygen + 2-Oxohexanoic acid + 2-Dehydro-D-xylonate <=> 2 CO2 + Pentanoate + Threonate

928. R3987
   Oxygen + 2-Oxoglutarate + 2-Dehydro-D-xylonate <=> 2 CO2 + Succinate + Threonate

929. R3988
   Oxygen + Oxomalonate + 2-Dehydro-D-xylonate <=> 2 CO2 + Oxalate + Threonate

930. R3989
   Oxygen + 2-Oxoadipate + 2-Dehydro-D-xylonate <=> 2 CO2 + Glutarate + Threonate

931. R3990
   Oxygen + 2,5-Dioxopentanoate + 2-Dehydro-D-xylonate <=> 2 CO2 + Succinate semialdehyde + Threonate

932. R3991
   Oxygen + 3-Carboxy-cis,cis-muconate + 2-Dehydro-D-xylonate <=> 2 CO2 + Threonate + 3-Hydroxy-cis,cis-muconate

933. R3992
   Oxygen + 3-(4-Hydroxyphenyl)pyruvate + 2-Dehydro-D-xylonate <=> 2 CO2 + 4-Hydroxyphenylacetate + Threonate

934. R3993
   Oxygen + 4-Methylthio-2-oxobutanoic acid + 2-Dehydro-D-xylonate <=> 2 CO2 + Threonate + 3-(Methylthio)propanoate

935. R3994
   Oxygen + 2-Dehydro-D-xylonate + 2-Hydroxy-3-oxosuccinate <=> 2 CO2 + Threonate + Hydroxymalonate

936. R3995
   Oxygen + Oxaloacetate + 2-Dehydro-D-xylonate <=> 2 CO2 + Malonate + Threonate

937. R3996
   Oxygen + 2-Oxo acid + 2-Dehydro-D-xylonate <=> 2 CO2 + Carboxylate + Threonate

938. R3997
   Oxygen + Phenylpyruvate + 2-Dehydro-D-xylonate <=> 2 CO2 + Threonate + Phenylacetic acid

939. R3998
   Oxygen + Mercaptopyruvate + 2-Dehydro-D-xylonate <=> 2 CO2 + Threonate + Thioglycolate

940. R3999
   Oxygen + Hydroxypyruvate + 2-Dehydro-D-xylonate <=> 2 CO2 + Glycolate + Threonate

941. R4000
   Oxygen + Oxalate + 2-Dehydro-D-xylonate <=> 2 CO2 + HCO3-|Bicarbonate|Hydrogencarbonate|Acidcarbonate| + Threonate

942. R4001
   Oxygen + 4-Hydroxy-2-oxoglutarate + 2-Dehydro-D-xylonate <=> 2 CO2 + (S)-Malate + Threonate

943. R4002
   Oxygen + Indolepyruvate + 2-Dehydro-D-xylonate <=> 2 CO2 + Indole-3-acetate + Threonate

944. R4004
   Oxygen + 3-Methyl-2-oxobutanoic acid + 2-Dehydro-D-xylonate <=> 2 CO2 + Threonate + 2-Methylpropanoate

945. R4005
   Oxygen + Oxalureate + 2-Dehydro-D-xylonate <=> 2 CO2 + Urea-1-carboxylate + Threonate

946. R4006
   Oxygen + 5-Amino-2-oxopentanoic acid + 2-Dehydro-D-xylonate <=> 2 CO2 + 4-Aminobutanoate + Threonate

947. R4007
   Oxygen + 2-Oxosuccinamate + 2-Dehydro-D-xylonate <=> 2 CO2 + Threonate + Monoamide of dicarboxylate

948. R4008
   Oxygen + 2-Dehydro-D-xylonate + 5-Guanidino-2-oxopentanoate <=> 2 CO2 + 4-Guanidinobutanoate + Threonate

949. R4009
   Oxygen + 2-Dehydro-D-xylonate + 4-Carboxy-4-hydroxy-2-oxoadipate <=> 2 CO2 + Citrate + Threonate

950. R4010
   Oxygen + (4R,5S)-4,5,6-Trihydroxy-2,3-dioxohexanoate <=> 2 CO2 + Threonate

951. R4011
   Oxygen + 3-Phosphonopyruvate + 2-Dehydro-D-xylonate <=> 2 CO2 + Threonate + Phosphonoacetate

952. R4012
   Oxygen + 3-Acylpyruvate + 2-Dehydro-D-xylonate <=> 2 CO2 + Threonate + 3-Oxo acid

953. R4013
   Oxygen + Acetylpyruvate + 2-Dehydro-D-xylonate <=> 2 CO2 + Acetoacetate + Threonate

954. R4014
   Oxygen + alpha-Oxo-benzeneacetic acid + 2-Dehydro-D-xylonate <=> 2 CO2 + Benzoate + Threonate

955. R4015
   Oxygen + Formylpyruvate + 2-Dehydro-D-xylonate <=> 2 CO2 + 3-Oxopropanoate + Threonate

956. R4016
   Oxygen + Maleylpyruvate + 2-Dehydro-D-xylonate <=> 2 CO2 + Threonate + 2-Maleylacetate

957. R4017
   Oxygen + 2-Dehydro-D-xylonate + 5-Hydroxyindolepyruvate <=> 2 CO2 + Threonate + 5-Hydroxyindoleacetate

958. R4018
   Oxygen + 2-Dehydro-D-xylonate + 3-Phosphonooxypyruvate <=> 2 CO2 + 2-Phosphoglycolate + Threonate

959. R4019
   Oxygen + 2-Dehydro-D-xylonate + 6-Amino-2-oxohexanoate <=> 2 CO2 + 5-Aminopentanoate + Threonate

960. R4020
   Oxygen + 2-Dehydro-D-xylonate + 4-Hydroxy-2-oxopentanoate <=> 2 CO2 + (R)-3-Hydroxybutanoate + Threonate

961. R4021
   Oxygen + 2-Dehydro-D-xylonate + 4-Hydroxyphenylglyoxylate <=> 2 CO2 + 4-Hydroxybenzoate + Threonate

962. R4022
   Oxygen + 2-Dehydro-D-xylonate + 2-Dehydro-D-galactonate <=> 2 CO2 + D-Xylonate + Threonate

963. R4025
   Oxygen + 2-Dehydro-D-xylonate + 6-Acetamido-2-oxohexanoate <=> 2 CO2 + Threonate + 5-Acetamidopentanoate

964. R4026
   Oxygen + 2-Dehydro-D-xylonate + 2-Oxo-4-hydroxy-5-aminovalerate <=> 2 CO2 + Threonate + 4-Amino-3-hydroxybutanoate